Biosynthesis of secondary metabolites - Shigella flexneri Shi06HN006 (serotype Yv) (part 2 of 3)
KEGG pathway sfs01110
Organism: Shigella flexneri Shi06HN006 (serotype Yv) (Prokaryotes > Bacteria > Enterobacteria > Shigella)
The steps and any description are KEGG's general ones. This genome's genes are matched to them by orthology.

Threonine biosynthesis, aspartate => homoserine => threonine (module M00018, complete in this genome):
Step 5: O-Phospho-L-homoserine <=> L-Threonine. O-Phospho-L-homoserine + H2O <=> L-Threonine + Orthophosphate (R01466, EC 4.2.3.1). Catalysed by threonine synthase: SFyv_0005.

Pantothenate biosynthesis, valine/L-aspartate => pantothenate (module M00119, complete in this genome):
Step 1: L-Valine <=> 3-Methyl-2-oxobutanoic acid. Reaction R01214 (SFyv_5560), as in step 5 of module M00019.
Step 2: 3-Methyl-2-oxobutanoic acid <=> 2-Dehydropantoate. 5,10-Methylenetetrahydrofolate + 3-Methyl-2-oxobutanoic acid + H2O <=> Tetrahydrofolate + 2-Dehydropantoate (R01226, EC 2.1.2.11). Catalysed by 3-methyl-2-oxobutanoate hydroxymethyltransferase: SFyv_0176.
Step 3: 2-Dehydropantoate <=> (R)-Pantoate. (R)-Pantoate + NADP+ <=> 2-Dehydropantoate + NADPH + H+ (R02472, EC 1.1.1.169). Catalysed by 2-dehydropantoate 2-reductase: SFyv_0488.
Step 4: New starting compound: L-Aspartate <=> beta-Alanine. L-Aspartate <=> beta-Alanine + CO2 (R00489, EC 4.1.1.11, 4.1.1.15). Catalysed by aspartate 1-decarboxylase: SFyv_0171; glutamate decarboxylase: SFyv_2542, SFyv_5195.
Step 5: (R)-Pantoate + beta-Alanine <=> Pantothenate. ATP + (R)-Pantoate + beta-Alanine <=> AMP + Diphosphate + Pantothenate (R02473, EC 6.3.2.1). Catalysed by pantoate--beta-alanine ligase: SFyv_0175.

Leucine biosynthesis, 2-oxoisovalerate => 2-oxoisocaproate (module M00432, complete in this genome):
Step 1: 3-Methyl-2-oxobutanoic acid + Acetyl-CoA <=> alpha-Isopropylmalate. alpha-Isopropylmalate + CoA <=> Acetyl-CoA + 3-Methyl-2-oxobutanoic acid + H2O (R01213, EC 2.3.3.13). Catalysed by 2-isopropylmalate synthase: SFyv_0092.
Step 2: alpha-Isopropylmalate <=> (2R,3S)-3-Isopropylmalate. alpha-Isopropylmalate <=> 2-Isopropylmaleate + H2O (R03968, EC 4.2.1.33). Catalysed by 3-isopropylmalate/(R)-2-methylmalate dehydratase large subunit: SFyv_0090; 3-isopropylmalate/(R)-2-methylmalate dehydratase small subunit: SFyv_0089. Then: (2R,3S)-3-Isopropylmalate <=> 2-Isopropylmaleate + H2O (R04001, EC 4.2.1.33). Catalysed by 3-isopropylmalate/(R)-2-methylmalate dehydratase large subunit: SFyv_0090; 3-isopropylmalate/(R)-2-methylmalate dehydratase small subunit: SFyv_0089.
Step 3: (2R,3S)-3-Isopropylmalate => 4-Methyl-2-oxopentanoate. (2R,3S)-3-Isopropylmalate + NAD+ <=> (2S)-2-Isopropyl-3-oxosuccinate + NADH + H+ (R04426, EC 1.1.1.85). Catalysed by 3-isopropylmalate dehydrogenase: SFyv_0091. Then: 4-Methyl-2-oxopentanoate + CO2 <=> (2S)-2-Isopropyl-3-oxosuccinate (R01652). Non-enzymatic.

dTDP-L-Rha biosynthesis, Glc-1P => dTDP-L-Rha (module M00793, complete in this genome):
Step 1: D-Glucose 1-phosphate <=> dTDP-glucose. dTTP + D-Glucose 1-phosphate <=> Diphosphate + dTDP-glucose (R02328, EC 2.7.7.24). Catalysed by glucose-1-phosphate thymidylyltransferase: SFyv_3055, SFyv_5581.
Step 2: dTDP-glucose <=> dTDP-4-oxo-6-deoxy-D-glucose. dTDP-glucose <=> dTDP-4-oxo-6-deoxy-D-glucose + H2O (R06513, EC 4.2.1.46). Catalysed by dTDP-glucose 4,6-dehydratase: SFyv_3058, SFyv_5580.
Step 3: dTDP-4-oxo-6-deoxy-D-glucose <=> dTDP-4-dehydro-beta-L-rhamnose (R06514, EC 5.1.3.13). Catalysed by dTDP-4-dehydrorhamnose 3,5-epimerase: SFyv_3054.
Step 4: dTDP-4-dehydro-beta-L-rhamnose <=> dTDP-L-rhamnose. dTDP-L-rhamnose + NADP+ <=> dTDP-4-dehydro-beta-L-rhamnose + NADPH + H+ (R02777, EC 1.1.1.133). Catalysed by dTDP-4-dehydrorhamnose reductase: SFyv_3057.

Aerobactin biosynthesis, lysine => aerobactin (module M00918, complete in this genome):
Step 1: L-Lysine <=> N6-Hydroxy-L-lysine. L-Lysine + Oxygen + NADPH + H+ <=> N6-Hydroxy-L-lysine + NADP+ + H2O (R00448, EC 1.14.13.59). Catalysed by lysine N6-hydroxylase: SFyv_5371.
Step 2: N6-Hydroxy-L-lysine <=> N6-Acetyl-N6-hydroxy-L-lysine. Acetyl-CoA + N6-Hydroxy-L-lysine <=> CoA + N6-Acetyl-N6-hydroxy-L-lysine (R03168, EC 2.3.1.102). Catalysed by acetyl CoA:N6-hydroxylysine acetyl transferase: SFyv_5369.
Step 3: N6-Acetyl-N6-hydroxy-L-lysine + Citrate <=> N2-Citryl-N6-acetyl-N6-hydroxy-L-lysine. Citrate + N6-Acetyl-N6-hydroxy-L-lysine + ATP <=> N2-Citryl-N6-acetyl-N6-hydroxy-L-lysine + AMP + Diphosphate (R10090, EC 6.3.2.38). Catalysed by N2-citryl-N6-acetyl-N6-hydroxylysine synthase: SFyv_5368.
Step 4: N2-Citryl-N6-acetyl-N6-hydroxy-L-lysine <=> Aerobactin. N2-Citryl-N6-acetyl-N6-hydroxy-L-lysine + N6-Acetyl-N6-hydroxy-L-lysine + ATP <=> Aerobactin + AMP + Diphosphate (R10091, EC 6.3.2.39). Catalysed by aerobactin synthase: SFyv_5370.

Phenylalanine biosynthesis, chorismate => phenylpyruvate => phenylalanine (module M00024, complete in this genome):
Step 1: Chorismate <=> Prephenate (R01715, EC 5.4.99.5). Catalysed by chorismate mutase / prephenate dehydratase: SFyv_3854; chorismate mutase / prephenate dehydrogenase: SFyv_3855.
Step 2: Prephenate <=> Phenylpyruvate. Prephenate <=> Phenylpyruvate + H2O + CO2 (R01373, EC 4.2.1.51). Catalysed by chorismate mutase / prephenate dehydratase: SFyv_3854.
Step 3: Phenylpyruvate <=> L-Phenylalanine. L-Phenylalanine + 2-Oxoglutarate <=> Phenylpyruvate + L-Glutamate (R00694, EC 2.6.1.1, 2.6.1.57, 2.6.1.9). Catalysed by aspartate aminotransferase: SFyv_1307; histidinol-phosphate aminotransferase: SFyv_3037; aromatic-amino-acid transaminase: SFyv_6031.

Cysteine biosynthesis, serine => cysteine (module M00021, complete in this genome):
Step 1: L-Serine <=> O-Acetyl-L-serine. L-Serine + Acetyl-CoA <=> O-Acetyl-L-serine + CoA (R00586, EC 2.3.1.30). Catalysed by serine O-acetyltransferase: SFyv_5271.
Step 2: O-Acetyl-L-serine + Hydrogen sulfide <=> L-Cysteine. O-Acetyl-L-serine + Hydrogen sulfide <=> L-Cysteine + Acetate (R00897, EC 2.5.1.47). Catalysed by cysteine synthase: SFyv_3583.

C10-C20 isoprenoid biosynthesis, bacteria (module M00364, complete in this genome):
Step 1: Dimethylallyl diphosphate + Isopentenyl diphosphate <=> Geranyl diphosphate. Dimethylallyl diphosphate + Isopentenyl diphosphate <=> Diphosphate + Geranyl diphosphate (R01658, EC 2.5.1.1). Catalysed by farnesyl diphosphate synthase: SFyv_0481.
Step 2: Geranyl diphosphate + Isopentenyl diphosphate <=> trans,trans-Farnesyl diphosphate. Geranyl diphosphate + Isopentenyl diphosphate <=> Diphosphate + trans,trans-Farnesyl diphosphate (R02003, EC 2.5.1.10). Catalysed by farnesyl diphosphate synthase: SFyv_0481.
Step 3: trans,trans-Farnesyl diphosphate + Isopentenyl diphosphate <=> Geranylgeranyl diphosphate. Reaction R02061. No gene is listed for this step.

Lysine biosynthesis, DAP aminotransferase pathway, aspartate => lysine (module M00527, partly present):
Step 1: L-Aspartate <=> 4-Phospho-L-aspartate. Reaction R00480 (SFyv_6071, SFyv_0002, SFyv_5810), as in step 1 of module M00018.
Step 2: 4-Phospho-L-aspartate <=> L-Aspartate 4-semialdehyde. Reaction R02291 (SFyv_4989), as in step 2 of module M00018.
Step 3: L-Aspartate 4-semialdehyde <=> (2S,4S)-4-Hydroxy-2,3,4,5-tetrahydrodipicolinate. L-Aspartate 4-semialdehyde + Pyruvate <=> (2S,4S)-4-Hydroxy-2,3,4,5-tetrahydrodipicolinate + H2O (R10147, EC 4.3.3.7). Catalysed by 4-hydroxy-tetrahydrodipicolinate synthase: SFyv_3662.
Step 4: (2S,4S)-4-Hydroxy-2,3,4,5-tetrahydrodipicolinate <=> 2,3,4,5-Tetrahydrodipicolinate. 2,3,4,5-Tetrahydrodipicolinate + NAD+ + H2O <=> (2S,4S)-4-Hydroxy-2,3,4,5-tetrahydrodipicolinate + NADH + H+ (R04198, EC 1.17.1.8). Catalysed by 4-hydroxy-tetrahydrodipicolinate reductase: SFyv_0038. Alternatively: 2,3,4,5-Tetrahydrodipicolinate + NADP+ + H2O <=> (2S,4S)-4-Hydroxy-2,3,4,5-tetrahydrodipicolinate + NADPH + H+ (R04199, EC 1.17.1.8). Catalysed by 4-hydroxy-tetrahydrodipicolinate reductase: SFyv_0038.
Step 5: 2,3,4,5-Tetrahydrodipicolinate <=> LL-2,6-Diaminoheptanedioate. Reaction R07613. No gene is listed for this step.
Step 6: LL-2,6-Diaminoheptanedioate <=> meso-2,6-Diaminoheptanedioate (R02735, EC 5.1.1.7). Catalysed by diaminopimelate epimerase: SFyv_5609.
Step 7: meso-2,6-Diaminoheptanedioate <=> L-Lysine. meso-2,6-Diaminoheptanedioate <=> L-Lysine + CO2 (R00451, EC 4.1.1.20). Catalysed by diaminopimelate decarboxylase: SFyv_4134.

Ornithine-ammonia cycle (module M00978, partly present):
Step 1: Ammonia <=> L-Glutamine. ATP + L-Glutamate + Ammonia <=> ADP + Orthophosphate + L-Glutamine (R00253, EC 6.3.1.2). Catalysed by glutamine synthetase: SFyv_5690.
Step 2: L-Glutamine <=> Carbamoyl phosphate. 2 ATP + L-Glutamine + HCO3- + H2O <=> 2 ADP + Orthophosphate + L-Glutamate + Carbamoyl phosphate (R00575, EC 6.3.5.5). Catalysed by carbamoyl-phosphate synthase large subunit: SFyv_0042; carbamoyl-phosphate synthase small subunit: SFyv_0039.
Step 3: Carbamoyl phosphate <=> L-Citrulline. Carbamoyl phosphate + L-Ornithine <=> Orthophosphate + L-Citrulline (R01398, EC 2.1.3.3). Catalysed by ornithine carbamoyltransferase: SFyv_6149.
Step 4: L-Citrulline <=> N-(L-Arginino)succinate. ATP + L-Citrulline + L-Aspartate <=> AMP + Diphosphate + N-(L-Arginino)succinate (R01954, EC 6.3.4.5). Catalysed by argininosuccinate synthase: SFyv_4665.
Step 5: N-(L-Arginino)succinate <=> L-Arginine. N-(L-Arginino)succinate <=> Fumarate + L-Arginine (R01086, EC 4.3.2.1). Catalysed by argininosuccinate lyase: SFyv_5844.
Step 6: L-Arginine <=> CO2 + Ammonia. Reaction R13308. No gene is listed for this step.

Trehalose biosynthesis, D-glucose-1P => trehalose (module M00565, partly present):
Step 1: D-Glucose 1-phosphate <=> ADP-glucose. ATP + D-Glucose 1-phosphate <=> Diphosphate + ADP-glucose (R00948, EC 2.7.7.27). Catalysed by glucose-1-phosphate adenylyltransferase: SFyv_4985.
Step 2: ADP-glucose <=> Amylose. ADP-glucose + Amylose <=> ADP + Amylose (R02421, EC 2.4.1.21). Catalysed by starch synthase: SFyv_4984.
Step 3: Amylose <=> Starch (R02110, EC 2.4.1.18). Catalysed by 1,4-alpha-glucan branching enzyme: SFyv_4988.
Step 4: Starch <=> Maltodextrin. Reaction R11261. No gene is listed for this step.
Step 5: Maltodextrin <=> 1-alpha-D-[(1->4)-alpha-D-Glucosyl](n-1)-alpha-D-glucopyranoside. Reaction R01824. No gene is listed for this step.
Step 6: 1-alpha-D-[(1->4)-alpha-D-Glucosyl](n-1)-alpha-D-glucopyranoside <=> alpha,alpha-Trehalose. Reaction R11256. No gene is listed for this step.

Further reactions:
* 3-Oxo-OPC8-CoA <=> OPC6-CoA. OPC6-CoA + Acetyl-CoA <=> CoA + 3-Oxo-OPC8-CoA (R07891, EC 2.3.1.16). Catalysed by acetyl-CoA acyltransferase: SFyv_3511, SFyv_5657.
* 3-Oxo-OPC6-CoA <=> OPC4-CoA. OPC4-CoA + Acetyl-CoA <=> CoA + 3-Oxo-OPC6-CoA (R07895, EC 2.3.1.16). Catalysed by acetyl-CoA acyltransferase: SFyv_3511, SFyv_5657.
* 3-Oxo-OPC4-CoA <=> (+)-7-Isojasmonic acid CoA. (+)-7-Isojasmonic acid CoA + Acetyl-CoA <=> CoA + 3-Oxo-OPC4-CoA (R07899, EC 2.3.1.16). Catalysed by acetyl-CoA acyltransferase: SFyv_3511, SFyv_5657.
* Acetyl-CoA <=> Acetoacetyl-CoA. 2 Acetyl-CoA <=> CoA + Acetoacetyl-CoA (R00238, EC 2.3.1.16, 2.3.1.9). Catalysed by acetyl-CoA C-acetyltransferase: SFyv_4141; acetyl-CoA acyltransferase: SFyv_3511, SFyv_5657.
* trans-Anhydromevalonate 5-phosphate <=> Isopentenyl phosphate. trans-Anhydromevalonate 5-phosphate <=> Isopentenyl phosphate + CO2 (R12895, EC 4.1.1.126). Catalysed by flavin prenyltransferase: SFyv_3467, SFyv_4008.
* 2-Phosphoglycolate <=> Glycolate. 2-Phosphoglycolate + H2O <=> Glycolate + Orthophosphate (R01334, EC 3.1.3.18). Catalysed by phosphoglycolate phosphatase: SFyv_4910.
* Glycolate + Oxygen <=> Glyoxylate + Hydrogen peroxide (R00475, EC 1.1.3.15). Catalysed by glycolate dehydrogenase FAD-linked subunit: SFyv_4385; glycolate dehydrogenase FAD-binding subunit: SFyv_4384; glycolate dehydrogenase iron-sulfur subunit: SFyv_4382.
* Hydrogen peroxide <=> Oxygen. 2 Hydrogen peroxide <=> Oxygen + 2 H2O (R00009, EC 1.11.1.6). Catalysed by catalase: SFyv_2198.
* Glycine <=> L-Serine. 5,10-Methylenetetrahydrofolate + Glycine + H2O <=> Tetrahydrofolate + L-Serine (R00945, EC 2.1.2.1). Catalysed by glycine hydroxymethyltransferase: SFyv_3766.
* Hydroxypyruvate <=> D-Glycerate. D-Glycerate + NAD+ <=> Hydroxypyruvate + NADH + H+ (R01388, EC 1.1.1.81). Catalysed by glyoxylate/hydroxypyruvate/2-ketogluconate reductase: SFyv_5183; glyoxylate/hydroxypyruvate reductase: SFyv_1531.
* Hydroxypyruvate <=> D-Glycerate. D-Glycerate + NADP+ <=> Hydroxypyruvate + NADPH + H+ (R01392, EC 1.1.1.79, 1.1.1.81). Catalysed by glyoxylate/hydroxypyruvate/2-ketogluconate reductase: SFyv_5183; glyoxylate/hydroxypyruvate reductase: SFyv_1531.
* Glycine <=> Ammonia. Glycine + Tetrahydrofolate + NAD+ <=> 5,10-Methylenetetrahydrofolate + Ammonia + CO2 + NADH + H+ (R01221, EC 1.4.1.27). Catalysed by glycine cleavage system P protein (glycine dehydrogenase): SFyv_4192; dihydrolipoyl dehydrogenase: SFyv_0147; glycine cleavage system T protein (aminomethyltransferase): SFyv_4196; glycine cleavage system H protein: SFyv_4193.
* 3,4-Dihydroxy-L-phenylalanine <=> 4,5-seco-Dopa. 3,4-Dihydroxy-L-phenylalanine + Oxygen <=> 4,5-seco-Dopa (R08836, EC 1.13.11.-). Catalysed by 4,5-DOPA dioxygenase extradiol: SFyv_4472.
* D-Fructose 6-phosphate <=> D-Mannose 6-phosphate. D-Mannose 6-phosphate <=> D-Fructose 6-phosphate (R00772, EC 5.3.1.8). Catalysed by mannose-6-phosphate isomerase: SFyv_2391.
* D-Mannose 6-phosphate <=> D-Mannose 1-phosphate (R01818, EC 5.4.2.8). Catalysed by phosphomannomutase: SFyv_3068.
* D-Mannose 1-phosphate <=> GDP-mannose. GTP + D-Mannose 1-phosphate <=> Diphosphate + GDP-mannose (R00885, EC 2.7.7.13). Catalysed by mannose-1-phosphate guanylyltransferase: SFyv_3070.
* Anthraniloyl-CoA <=> 2-Methylquinolin-4-ol. Anthraniloyl-CoA + 2 Malonyl-CoA <=> 2-Methylquinolin-4-ol + 3 CO2 + 3 CoA (R12049, EC 2.3.1.-). Catalysed by acyl carrier protein: SFyv_1635, SFyv_4395.
* Indoleglycerol phosphate <=> Indole. Indoleglycerol phosphate <=> Indole + D-Glyceraldehyde 3-phosphate (R02340, EC 4.2.1.20). Catalysed by tryptophan synthase alpha chain: SFyv_1873; tryptophan synthase beta chain: SFyv_1874.
* L-Methionine <=> S-Adenosyl-L-methionine. Orthophosphate + Diphosphate + S-Adenosyl-L-methionine <=> ATP + L-Methionine + H2O (R00177, EC 2.5.1.6). Catalysed by S-adenosylmethionine synthetase: SFyv_4253.
* Prephenate <=> L-Arogenate. Oxaloacetate + L-Arogenate <=> L-Aspartate + Prephenate (R01731, EC 2.6.1.57). Catalysed by aromatic-amino-acid transaminase: SFyv_6031.
* L-Arogenate <=> L-Phenylalanine. L-Arogenate <=> L-Phenylalanine + H2O + CO2 (R00691, EC 4.2.1.51). Catalysed by chorismate mutase / prephenate dehydratase: SFyv_3854.
* L-Lysine <=> Cadaverine. L-Lysine <=> Cadaverine + CO2 (R00462, EC 4.1.1.18). Catalysed by lysine decarboxylase: SFyv_0244.
* L-Glutamate + L-Cysteine => gamma-L-Glutamyl-L-cysteine. ATP + L-Glutamate + L-Cysteine <=> ADP + Orthophosphate + gamma-L-Glutamyl-L-cysteine (R00894, EC 6.3.2.2). Catalysed by glutamate---cysteine ligase: SFyv_3937.
* trans,trans-Farnesyl diphosphate <=> di-trans,poly-cis-Undecaprenyl diphosphate. trans,trans-Farnesyl diphosphate + 8 Isopentenyl diphosphate <=> di-trans,poly-cis-Undecaprenyl diphosphate + 8 Diphosphate (R06447, EC 2.5.1.31). Catalysed by undecaprenyl diphosphate synthase: SFyv_0226.
* trans,trans-Farnesyl diphosphate <=> all-trans-Octaprenyl diphosphate. trans,trans-Farnesyl diphosphate + 5 Isopentenyl diphosphate <=> all-trans-Octaprenyl diphosphate + 5 Diphosphate (R09248, EC 2.5.1.90). Catalysed by octaprenyl-diphosphate synthase: SFyv_4686.
* Acyl-carrier protein + Malonyl-CoA <=> Malonyl-[acyl-carrier protein]. Malonyl-CoA + Acyl-carrier protein <=> CoA + Malonyl-[acyl-carrier protein] (R01626, EC 2.3.1.39). Catalysed by [acyl-carrier-protein] S-malonyltransferase: SFyv_1633.
* Acetyl-CoA <=> Malonyl-CoA. ATP + Acetyl-CoA + HCO3- <=> ADP + Orthophosphate + Malonyl-CoA (R00742, EC 6.4.1.2). Catalysed by acetyl-CoA carboxylase, biotin carboxylase subunit: SFyv_4775; acetyl-CoA carboxylase carboxyl transferase subunit alpha: SFyv_0242; acetyl-CoA carboxylase carboxyl transferase subunit beta: SFyv_3473; acetyl-CoA carboxylase biotin carboxyl carrier protein: SFyv_4773.
* Acetate <=> Acetyl-CoA. ATP + Acetate + CoA <=> AMP + Diphosphate + Acetyl-CoA (R00235, EC 6.2.1.1). Catalysed by acetyl-CoA synthetase: SFyv_5999.
* Propanoyl-CoA + Acetyl-CoA <=> 2-Methylacetoacetyl-CoA. Propanoyl-CoA + Acetyl-CoA <=> CoA + 2-Methylacetoacetyl-CoA (R00927, EC 2.3.1.16). Catalysed by acetyl-CoA acyltransferase: SFyv_3511, SFyv_5657.
* cis-beta-D-Glucosyl-2-hydroxycinnamate <=> cis-2-Hydroxycinnamate. cis-beta-D-Glucosyl-2-hydroxycinnamate + H2O <=> cis-2-Hydroxycinnamate + D-Glucose (R04998, EC 3.2.1.21). Catalysed by beta-glucosidase: SFyv_3218.
* Acetaldehyde <=> Acetate. Acetaldehyde + NADP+ + H2O <=> Acetate + NADPH + H+ (R00711, EC 1.2.1.-). Catalysed by aldehyde dehydrogenase: SFyv_5245.
* Malonyl-CoA <=> Dodecanoyl-[acyl-carrier protein]. Malonyl-CoA + Acetyl-CoA <=> Dodecanoyl-[acyl-carrier protein] (R11671). Catalysed by 3-oxoacyl-[acyl-carrier protein] reductase: SFyv_1634; enoyl-[acyl-carrier protein] reductase I: SFyv_1916; [acyl-carrier-protein] S-malonyltransferase: SFyv_1633.
* L-Aspartate <=> Oxaloacetate. L-Aspartate + 2-Oxoglutarate <=> Oxaloacetate + L-Glutamate (R00355, EC 2.6.1.1). Catalysed by aspartate aminotransferase: SFyv_1307.
* Oxaloacetate <=> Phosphoenolpyruvate. ATP + Oxaloacetate <=> ADP + Phosphoenolpyruvate + CO2 (R00341, EC 4.1.1.49). Catalysed by phosphoenolpyruvate carboxykinase (ATP): SFyv_4939.
* Phosphoenolpyruvate + Glycerone <=> Pyruvate + Glycerone phosphate (R01012, EC 2.7.1.121). Catalysed by phosphoenolpyruvate---glycerone phosphotransferase subunit DhaK: SFyv_1794.
* Pyruvate <=> Phosphoenolpyruvate. ATP + Pyruvate + H2O <=> AMP + Phosphoenolpyruvate + Orthophosphate (R00199, EC 2.7.9.2). Catalysed by pyruvate, water dikinase: SFyv_2241.
* Pyruvate <=> Phosphoenolpyruvate. ATP + Pyruvate <=> ADP + Phosphoenolpyruvate (R00200, EC 2.7.1.40). Catalysed by pyruvate kinase: SFyv_2500, SFyv_2732.
* Pyruvate <=> Acetyl-CoA. Pyruvate + CoA + NAD+ <=> Acetyl-CoA + CO2 + NADH + H+ (R00209, EC 1.2.1.104). Catalysed by pyruvate dehydrogenase E1 component: SFyv_0143; dihydrolipoyl dehydrogenase: SFyv_0147; pyruvate dehydrogenase E2 component (dihydrolipoyllysine-residue acetyltransferase): SFyv_0145.
* Pyruvate <=> Acetyl-CoA. 2 Reduced ferredoxin + Acetyl-CoA + CO2 + 2 H+ <=> 2 Oxidized ferredoxin + Pyruvate + CoA (R01196, EC 1.2.7.1). Catalysed by pyruvate-ferredoxin/flavodoxin oxidoreductase: SFyv_2668.
* 4-Coumarate <=> 4-Hydroxystyrene. 4-Coumarate <=> 4-Hydroxystyrene + CO2 (R02952, EC 4.1.1.102). Catalysed by flavin prenyltransferase: SFyv_3467, SFyv_4008.
* Sinapyl alcohol <=> Syringyl lignin (R03919, EC 1.11.1.21). Catalysed by catalase-peroxidase: SFyv_5814.
* L-Tyrosine <=> 3-(4-Hydroxyphenyl)pyruvate. L-Tyrosine + 2-Oxoglutarate <=> 3-(4-Hydroxyphenyl)pyruvate + L-Glutamate (R00734, EC 2.6.1.1, 2.6.1.57, 2.6.1.9). Catalysed by aspartate aminotransferase: SFyv_1307; histidinol-phosphate aminotransferase: SFyv_3037; aromatic-amino-acid transaminase: SFyv_6031.
* Coniferyl alcohol <=> Guaiacyl lignin (R02596, EC 1.11.1.21). Catalysed by catalase-peroxidase: SFyv_5814.
* 4-Coumaryl alcohol <=> p-Hydroxyphenyl lignin (R04007, EC 1.11.1.21). Catalysed by catalase-peroxidase: SFyv_5814.
* Dimethylallyl diphosphate <=> tRNA containing 6-isopentenyladenosine. Dimethylallyl diphosphate + tRNA adenine <=> Diphosphate + tRNA containing 6-isopentenyladenosine (R01122, EC 2.5.1.75). Catalysed by tRNA dimethylallyltransferase: SFyv_6279.
* Dimethylallyl diphosphate <=> 1-Hydroxy-2-methyl-2-butenyl 4-diphosphate. Dimethylallyl diphosphate + 2 Oxidized ferredoxin + H2O <=> 1-Hydroxy-2-methyl-2-butenyl 4-diphosphate + 2 Reduced ferredoxin + 2 H+ (R08210, EC 1.17.7.4). Catalysed by 4-hydroxy-3-methylbut-2-en-1-yl diphosphate reductase: SFyv_0035.
* Menaquinone <=> Menaquinol. Menaquinone + H+ + NADH <=> Menaquinol + NAD+ (R02964, EC 1.6.5.2). Catalysed by NAD(P)H dehydrogenase (quinone): SFyv_1423; NAD(P)H dehydrogenase (quinone): SFyv_6208.
* Isochorismate <=> (2S,3S)-2,3-Dihydro-2,3-dihydroxybenzoate. Isochorismate + H2O <=> (2S,3S)-2,3-Dihydro-2,3-dihydroxybenzoate + Pyruvate (R03037, EC 3.3.2.1). Catalysed by bifunctional isochorismate lyase / aryl carrier protein: SFyv_0702.
* (2S,3S)-2,3-Dihydro-2,3-dihydroxybenzoate <=> 2,3-Dihydroxybenzoate. (2S,3S)-2,3-Dihydro-2,3-dihydroxybenzoate + NAD+ <=> 2,3-Dihydroxybenzoate + NADH + H+ (R01505, EC 1.3.1.28). Catalysed by 2,3-dihydro-2,3-dihydroxybenzoate dehydrogenase: SFyv_0704.
* 2,3-Dihydroxybenzoate <=> Enterochelin. 6 ATP + 3 2,3-Dihydroxybenzoate + 3 L-Serine <=> Enterochelin + 6 AMP + 6 Diphosphate (R07644, EC 6.3.2.14). Catalysed by bifunctional isochorismate lyase / aryl carrier protein: SFyv_0702; enterobactin synthetase component D / holo-[acyl-carrier protein] synthase: SFyv_0677; 2,3-dihydroxybenzoate---[aryl-carrier protein] ligase: SFyv_0701; L-serine---[L-seryl-carrier protein] ligase: SFyv_0686.
* Phylloquinol <=> Phylloquinone. Phylloquinone + NADH + H+ <=> Phylloquinol + NAD+ (R03816, EC 1.6.5.2). Catalysed by NAD(P)H dehydrogenase (quinone): SFyv_1423; NAD(P)H dehydrogenase (quinone): SFyv_6208.
* L-Valine <=> 3-Methyl-2-oxobutanoic acid. L-Valine + Pyruvate <=> 3-Methyl-2-oxobutanoic acid + L-Alanine (R01215, EC 2.6.1.66). Catalysed by valine--pyruvate aminotransferase: SFyv_5228; alanine-synthesizing transaminase: SFyv_3440.
* 2-Oxoglutarate <=> Succinyl-CoA. 2-Oxoglutarate + CoA + NAD+ <=> Succinyl-CoA + CO2 + NADH + H+ (R08549, EC 1.2.1.105). Catalysed by 2-oxoglutarate dehydrogenase E1 component: SFyv_0804; dihydrolipoyl dehydrogenase: SFyv_0147; 2-oxoglutarate dehydrogenase E2 component (dihydrolipoamide succinyltransferase): SFyv_0801.
* L-Glutamate <=> 2-Oxoglutarate. 2 L-Glutamate + NADP+ <=> L-Glutamine + 2-Oxoglutarate + NADPH + H+ (R00114, EC 1.4.1.13). Catalysed by glutamate synthase (NADPH) large chain: SFyv_4714; glutamate synthase (NADPH) small chain: SFyv_4716.
* L-Glutamate <=> L-Glutamyl 5-phosphate. ATP + L-Glutamate <=> ADP + L-Glutamyl 5-phosphate (R00239, EC 2.7.2.11). Catalysed by glutamate 5-kinase: SFyv_0401.
* L-Glutamate <=> N-Acetyl-L-glutamate. Acetyl-CoA + L-Glutamate <=> CoA + N-Acetyl-L-glutamate (R00259, EC 2.3.1.1). Catalysed by amino-acid N-acetyltransferase: SFyv_4111.
* N-Acetyl-L-glutamate <=> N-Acetyl-L-glutamate 5-phosphate. ATP + N-Acetyl-L-glutamate <=> ADP + N-Acetyl-L-glutamate 5-phosphate (R02649, EC 2.7.2.8). Catalysed by acetylglutamate kinase: SFyv_5843.
* Uroporphyrinogen I <=> Coproporphyrinogen I. Uroporphyrinogen I <=> Coproporphyrinogen I + 4 CO2 (R04972, EC 4.1.1.37). Catalysed by uroporphyrinogen decarboxylase: SFyv_5895.
* Heme <=> Heme O. Heme + H2O + trans,trans-Farnesyl diphosphate <=> Heme O + Diphosphate (R07411, EC 2.5.1.141). Catalysed by heme o synthase: SFyv_0501.
* 3-Phospho-D-glycerate <=> 3-Phospho-D-glyceroyl phosphate. ATP + 3-Phospho-D-glycerate <=> ADP + 3-Phospho-D-glyceroyl phosphate (R01512, EC 2.7.2.3). Catalysed by phosphoglycerate kinase: SFyv_4221.
* 3-Phospho-D-glycerate <=> 3-Phosphonooxypyruvate. 3-Phospho-D-glycerate + NAD+ <=> 3-Phosphonooxypyruvate + NADH + H+ (R01513, EC 1.1.1.95). Catalysed by D-3-phosphoglycerate dehydrogenase / 2-oxoglutarate reductase: SFyv_4204.
* L-Serine <=> Pyruvate. L-Serine <=> Pyruvate + Ammonia (R00220, EC 4.3.1.17, 4.3.1.19). Catalysed by L-serine dehydratase: SFyv_2077, SFyv_4077, SFyv_4576; threonine dehydratase: SFyv_4583, SFyv_5562.
* L-Serine <=> O-Phospho-L-serine. O-Phospho-L-serine + H2O <=> L-Serine + Orthophosphate (R00582, EC 3.1.3.3). Catalysed by phosphoserine phosphatase: SFyv_6417.
* O-Phospho-L-serine <=> 3-Phosphonooxypyruvate. O-Phospho-L-serine + 2-Oxoglutarate <=> 3-Phosphonooxypyruvate + L-Glutamate (R04173, EC 2.6.1.52). Catalysed by phosphoserine aminotransferase: SFyv_1272.
* L-Cystathionine <=> L-Homocysteine. L-Cystathionine + H2O <=> L-Homocysteine + Ammonia + Pyruvate (R01286, EC 4.4.1.13). Catalysed by cysteine-S-conjugate beta-lyase: SFyv_4433; cysteine-S-conjugate beta-lyase: SFyv_2408.
* L-Homocysteine <=> L-Methionine. 5-Methyltetrahydrofolate + L-Homocysteine <=> Tetrahydrofolate + L-Methionine (R00946, EC 2.1.1.13). Catalysed by 5-methyltetrahydrofolate--homocysteine methyltransferase: SFyv_5930.
* 2-(2'-Methylthio)ethylmalic acid <=> 3-(2'-Methylthio)ethylmalic acid (R08620, EC 4.2.1.170). Catalysed by 3-isopropylmalate/(R)-2-methylmalate dehydratase large subunit: SFyv_0090.
* 2-Oxo-5-methylthiopentanoic acid <=> Homomethionine. 2-Oxo-5-methylthiopentanoic acid + L-Amino acid <=> Homomethionine + 2-Oxo acid (R08622, EC 2.6.1.-). Catalysed by branched-chain amino acid aminotransferase: SFyv_5560.
* L-Homocysteine <=> L-Methionine. 5-Methyltetrahydropteroyltri-L-glutamate + L-Homocysteine <=> Tetrahydropteroyltri-L-glutamate + L-Methionine (R04405, EC 2.1.1.14). Catalysed by 5-methyltetrahydropteroyltriglutamate--homocysteine methyltransferase: SFyv_5637.
* D-Glycerate <=> 2-Phospho-D-glycerate. D-Glycerate + ATP <=> 2-Phospho-D-glycerate + ADP (R08572, EC 2.7.1.165). Catalysed by glycerate 2-kinase: SFyv_4587.
* 2-Phospho-D-glycerate <=> Phosphoenolpyruvate. 2-Phospho-D-glycerate <=> Phosphoenolpyruvate + H2O (R00658, EC 4.2.1.11). Catalysed by enolase 1/2/3: SFyv_4055.
* 2-Phospho-D-glycerate <=> 3-Phospho-D-glycerate (R01518, EC 5.4.2.11, 5.4.2.12). Catalysed by 2,3-bisphosphoglycerate-dependent phosphoglycerate mutase: SFyv_0766; 2,3-bisphosphoglycerate-independent phosphoglycerate mutase: SFyv_5280; 2,3-bisphosphoglycerate-dependent phosphoglycerate mutase: SFyv_6427.
* Ammonia <=> Carbamoyl phosphate. ATP + Ammonia + HCO3- <=> ADP + Carbamoyl phosphate + H2O (R00150, EC 2.7.2.2). Catalysed by carbamate kinase: SFyv_0613.
* Ammonia <=> L-Glutamine. L-Glutamine + H2O <=> L-Glutamate + Ammonia (R00256, EC 3.5.1.2, 6.3.5.5). Catalysed by glutaminase: SFyv_0583, SFyv_2305; carbamoyl-phosphate synthase large subunit: SFyv_0042; carbamoyl-phosphate synthase small subunit: SFyv_0039.
* L-Proline <=> (S)-1-Pyrroline-5-carboxylate. L-Proline + NAD+ <=> (S)-1-Pyrroline-5-carboxylate + NADH + H+ (R01248, EC 1.5.1.2). Catalysed by pyrroline-5-carboxylate reductase: SFyv_0439.
* L-Proline <=> (S)-1-Pyrroline-5-carboxylate. L-Proline + NADP+ <=> (S)-1-Pyrroline-5-carboxylate + NADPH + H+ (R01251, EC 1.5.1.2). Catalysed by pyrroline-5-carboxylate reductase: SFyv_0439.
* ATP + Glycerol <=> ADP + sn-Glycerol 3-phosphate (R00847, EC 2.7.1.30). Catalysed by glycerol kinase: SFyv_5789.
* Links Glycerol and Glycerone. Glycerol + NAD+ <=> Glycerone + NADH + H+ (R01034, EC 1.1.1.6). Catalysed by glycerol dehydrogenase: SFyv_5822.
* Phosphatidate <=> CDP-diacylglycerol. CDP-diacylglycerol + H2O <=> CMP + Phosphatidate (R01797, EC 3.6.1.26). Catalysed by CDP-diacylglycerol pyrophosphatase: SFyv_5778.
* CDP-diacylglycerol <=> Phosphatidylserine. CDP-diacylglycerol + L-Serine <=> CMP + Phosphatidylserine (R01800, EC 2.7.8.8). Catalysed by CDP-diacylglycerol---serine O-phosphatidyltransferase: SFyv_3836.
* Phosphatidylserine <=> Phosphatidylethanolamine. Phosphatidylserine <=> Phosphatidylethanolamine + CO2 (R02055, EC 4.1.1.65). Catalysed by phosphatidylserine decarboxylase: SFyv_6269.
* Phosphatidate <=> CDP-diacylglycerol. CTP + Phosphatidate <=> Diphosphate + CDP-diacylglycerol (R01799, EC 2.7.7.41). Catalysed by phosphatidate cytidylyltransferase: SFyv_0228, SFyv_2648.
* Phosphatidate <=> 1-Acyl-sn-glycerol 3-phosphate. Phosphatidate + CoA <=> 1-Acyl-sn-glycerol 3-phosphate + Acyl-CoA (R02241, EC 2.3.1.51). Catalysed by 1-acyl-sn-glycerol-3-phosphate acyltransferase: SFyv_4449.
* 1,2-Diacyl-sn-glycerol <=> Phosphatidate. ATP + 1,2-Diacyl-sn-glycerol <=> ADP + Phosphatidate (R02240, EC 2.7.1.107). Catalysed by diacylglycerol kinase (ATP): SFyv_6046.
